Mismatch repair - Clostridium botulinum A Hall
KEGG pathway cbh03430
Organism: Clostridium botulinum A Hall (Prokaryotes > Bacteria > Clostridia > Clostridium)
Projected from a reference pathway through KEGG orthologs, so not all of it need apply to this organism.
Only part of this genome's gene assignments is listed here.
Class: Genetic Information Processing > Replication and repair

[Genes]
- ligA (CLC_3213): NAD-dependent DNA ligase LigA [K01972; EC 6.5.1.2]
- dnaE (CLC_3317): DNA polymerase III DnaE [K02337; EC 2.7.7.7]
- dnaN (CLC_0002): DNA polymerase III subunit beta [K02338; EC 2.7.7.7]
- holA (CLC_2864): DNA polymerase III subunit delta [K02340; EC 2.7.7.7]
- CLC_0104: putative DNA polymerase III, delta prime subunit [K02341; EC 2.7.7.7]
- CLC_0314: exonuclease, DNA polymerase III, epsilon subunit family [K02342; EC 2.7.7.7]
- dnaX (CLC_0051): DNA polymerase III subunits gamma and tau [K02343; EC 2.7.7.7]
- ssb (CLC_3626): single-strand binding protein [K03111]
- CLC_1741: DNA mismatch repair protein MutL [K03572]
- xseA (CLC_1829): exodeoxyribonuclease VII, large subunit [K03601; EC 3.1.11.6]
- xseB (CLC_1828): exodeoxyribonuclease VII, small subunit [K03602; EC 3.1.11.6]
- CLC_0737: putative ATP-dependent DNA helicase PcrA [K03657; EC 5.6.2.4]
- CLC_0766: conserved hypothetical protein [K03657; EC 5.6.2.4]
- CLC_1358: helicase, UvrD\/REP\/exonuclease family protein [K03657; EC 5.6.2.4]
- CLC_1451: helicase, UvrD\/REP family [K03657; EC 5.6.2.4]
- CLC_2031: ATP-dependent DNA helicase, UvrD\/REP family [K03657; EC 5.6.2.4]
- CLC_2800: putative helicase [K03657; EC 5.6.2.4]
- pcrA (CLC_3214): ATP-dependent DNA helicase PcrA [K03657; EC 5.6.2.4]
- CLC_3286: conserved hypothetical protein [K03657; EC 5.6.2.4]
- polC (CLC_2270): DNA polymerase III PolC [K03763; EC 2.7.7.7]
- recJ (CLC_2638): single-stranded-DNA-specific exonuclease [K07462; EC 3.1.-.-]
